Pentose phosphate pathway in Campylobacter sputorum bv faecalis CCUG 20703
Subsystem of EMBL GEMs Campylobacter sputorum bv faecalis CCUG 20703, a genome-scale metabolic model of Campylobacter sputorum bv faecalis CCUG 20703. It holds 8 reactions and 6 genes.
The model file names no subsystems; reactions are grouped by the subsystem or pathway that their identifiers have in BiGG, VMH, KEGG or MetaCyc, so a group may be only a fragment of its pathway.

- Sedoheptulose 1,7-bisphosphate <=> Dihydroxyacetone phosphate + D-Erythrose 4-phosphate in the cytosol. Sedoheptulose 1,7-bisphosphate D-glyceraldehyde-3-phosphate-lyase (EC 4.1.2.13), encoded by WP_089188043.1.
- Glyceraldehyde 3-phosphate + Sedoheptulose 7-phosphate <=> D-Erythrose 4-phosphate + D-Fructose 6-phosphate in the cytosol. Transaldolase (EC 2.2.1.2), encoded by WP_089188559.1.
- D-Erythrose 4-phosphate + D-Xylulose 5-phosphate <=> D-Fructose 6-phosphate + Glyceraldehyde 3-phosphate in the cytosol. Transketolase (EC 2.2.1.1), encoded by WP_089188729.1.
- Alpha-D-Ribose 5-phosphate + D-Xylulose 5-phosphate <=> Glyceraldehyde 3-phosphate + Sedoheptulose 7-phosphate in the cytosol. Transketolase (EC 2.2.1.1), encoded by WP_089188729.1.
- D-Glucose 6-phosphate <=> Beta D glucose 6 phosphate in the cytosol. Glucose 6 phosphate isomerase (EC 5.3.1.9), encoded by WP_089183300.1.
- Alpha-D-Ribose 5-phosphate <=> D-Ribulose 5-phosphate in the cytosol. Ribose-5-phosphate isomerase (EC 5.3.1.6), encoded by WP_089188038.1.
- D-Ribulose 5-phosphate <=> D-Xylulose 5-phosphate in the cytosol. Ribulose 5-phosphate 3-epimerase (EC 5.1.3.1), encoded by WP_089182732.1.
- H2O + Sedoheptulose 1,7-bisphosphate => Phosphate + Sedoheptulose 7-phosphate in the cytosol. Sedoheptulose-bisphosphatase (EC 3.1.3.37), no gene assigned.